AGORA2 Streptococcus agalactiae CCUG 19094: Valine, leucine, and isoleucine metabolism
Organism: Streptococcus agalactiae CCUG 19094
12 reactions and 6 genes.

1. acetolactate synthase (ACLS), EC 2.2.1.6
   H+ + 2 Pyruvate → (S)-2-Acetolactate + CO2  (cytosol)
   Genes: alsS [WP_000140344.1]

2. pyruvatethiamin diphosphate acetaldehydetransferase (ACLS_a), EC 2.2.1.6
   H+ + Pyruvate + Thiamine diphosphate → CO2 + Hydroxy ethyl Thiamin diphosphate  (cytosol)
   Genes: SAG0051_RS120740 or alsS [WP_000140344.1]

3. 3 hydroxyisobutyrate dehydrogenase (HIBD), EC 1.1.1.31
   3-hydroxy-2-methylpropanoate + NAD+ → 2-methyl-3-oxopropanoate + H+ + NADH  (cytosol)
   Genes: SAG0051_RS118000

4. Isoleucine Transaminase (ILETA), EC 2.6.1.42
   2-Oxoglutarate + L-isoleucine ⇌ 3-methyl-2-oxopentanoate + L-glutamate  (cytosol)
   Genes: 1154807.3.2000_18.peg

5. 2-oxoisovalerate dehydrogenase (acylating; 3-methyl-2-oxopentanoate) (OIVD3), EC 1.2.1.25
   3-methyl-2-oxopentanoate + CoA + NAD+ → 2-methylbutanoyl-CoA(4-) + CO2 + NADH  (cytosol)

6. Leucine Transaminase (LEUTA), EC 2.6.1.42, 2.6.1.6, 2.6.1.67
   2-Oxoglutarate + L-leucine ⇌ 4-methyl-2-oxopentanoate + L-glutamate  (cytosol)
   Genes: 1154807.3.2000_18.peg

7. 2-oxoisovalerate dehydrogenase (acylating; 4-methyl-2-oxopentaoate) (OIVD1r), EC 1.2.1.25
   4-methyl-2-oxopentanoate + CoA + NAD+ ⇌ CO2 + Isovaleryl-CoA + NADH  (cytosol)

8. Valine Transaminase (VALTA), EC 2.6.1.42, 2.6.1.6
   2-Oxoglutarate + L-valine ⇌ 3-methyl-2-oxobutanoate + L-glutamate  (cytosol)
   Genes: 1154807.3.2000_18.peg

9. ketol-acid reductoisomerase (2-Acetolactate) (KARA2), EC 1.1.1.86
   (S)-2-Aceto-2-hydroxybutanoate + H+ + NADPH ⇌ (R)-2,3-Dihydroxy-3-methylpentanoate + NADP+  (cytosol)

10. Dihydroxy-acid dehydratase (2,3-dihydroxy-3-methylpentanoate) (DHAD2), EC 4.2.1.9
   (R)-2,3-Dihydroxy-3-methylpentanoate → 3-methyl-2-oxopentanoate + H2O  (cytosol)

11. 2-Methylacetyl-CoA thiolase (MACCOAT), EC 2.3.1.16
   2-methylacetoacetyl-CoA(4-) + CoA → Acetyl-CoA + Propanoyl-CoA  (cytosol)
   Genes: SAG0051_RS115730

12. (2R,3S)-2-methylmalyl-CoA hydro-lyase (2-methylfumaryl-CoA-forming) (MMCOAHL)
   L-erythro-3-Methylmalyl-CoA ⇌ H2O + H+ + Mesaconyl-CoA  (cytosol)
   Genes: WP_000667365.1